Btheta_base (Unsaif/metabolic_modelling_advancements): Oxidative Phosphorylation
Organism: an organism or community that the file does not name
11 reactions and 13 genes.
The model file names no subsystems; reactions are grouped by the subsystem or pathway that their identifiers have in BiGG, VMH, KEGG or MetaCyc, so a group may be only a fragment of its pathway.

- ATP [cytosol] + H2O [cytosol] + Calcium [extracellular space] => ADP [cytosol] + Calcium [cytosol] + H+ [cytosol] + Phosphate [cytosol]. Calcium transport via ABC system (EC 3.6.3.8), encoded by NP_811454.1.
- 2 H+ [cytosol] + 0.5 O2 [cytosol] + Ubiquinol-8 [cytosol] => H2O [cytosol] + Ubiquinone-8 [cytosol] + 2 H+ [extracellular space]. Cytochrome oxidase bd (ubiquinol-8: 2 protons), encoded by NP_810122.1 and NP_810123.1.
- 2 H+ [cytosol] + 0.5 O2 [cytosol] + Ubiquinol-8 [cytosol] => H2O [cytosol] + Ubiquinone-8 [cytosol] + 2 H+ [periplasm]. Cytochrome oxidase bd (ubiquinol-8: 2 protons) (periplasm), encoded by NP_810122.1 and NP_810123.1.
- Glycerol 3-phosphate + Ubiquinone-8 => Dihydroxyacetone phosphate + Ubiquinol-8 in the cytosol. Glycerol-3-phosphate dehydrogenase (ubiquinone-8), encoded by NP_811371.1.
- 2-Demethylmenaquinone 8 + Glycerol 3-phosphate => 2-Demethylmenaquinol 8 + Dihydroxyacetone phosphate in the cytosol. Glycerol-3-phosphate dehydrogenase (demethylmenaquinone-8) (EC 1.1.99.5), encoded by NP_811371.1.
- H+ + NADH + Ubiquinone-8 => NAD+ + Ubiquinol-8 in the cytosol. NADH dehydrogenase (ubiquinone-8 ), encoded by NP_812969.1.
- NAD+ + NADPH => NADH + NADP+ in the cytosol. NAD transhydrogenase (EC 1.6.1.3), encoded by NP_811371.1.
- H2O + Pyruvate + Ubiquinone-8 => Acetate + CO2 + Ubiquinol-8 in the cytosol. Pyruvate oxidase, encoded by NP_810733.1.
- H+ + NADPH + Oxidized thioredoxin => NADP+ + Reduced thioredoxin in the cytosol. Thioredoxin reductase (NADPH) (EC 1.8.1.9), encoded by NP_809131.1 or NP_809132.1 or NP_811723.1 or NP_811981.1 or NP_813247.1 or (NP_809131.1 and NP_813247.1) or (NP_810369.1 and NP_813247.1) or (NP_811142.1 and NP_813247.1) or (NP_811981.1 and NP_813247.1).
- 2 H+ [cytosol] + Menaquinol 8 [cytosol] + 0.5 O2 [cytosol] => H2O [cytosol] + Menaquinone 8 [cytosol] + 2 H+ [periplasm]. Cytochrome oxidase bd (menaquinol-8: 2 protons) (periplasm), encoded by NP_810122.1 and NP_810123.1.
- Glycerol 3-phosphate + Menaquinone 8 => Dihydroxyacetone phosphate + Menaquinol 8 in the cytosol. Glycerol-3-phosphate dehydrogenase (menaquinone-8), encoded by NP_811371.1.

Genes: NP_811454.1, NP_810122.1, NP_810123.1, NP_811371.1, NP_812969.1, NP_810733.1, NP_809131.1, NP_809132.1, NP_811723.1, NP_811981.1, NP_813247.1, NP_810369.1, NP_811142.1